AGORA2 Cellulomonas massiliensis JC225: Urea cycle
Organism: Cellulomonas massiliensis JC225
5 reactions and 4 genes.

reaction | equation | compartment | EC | gene rule | PMID
AGPR: N-acetyl-g-glutamyl-phosphate reductase | 2-acetamido-5-oxopentanoate + Nicotinamide adenine dinucleotide phosphate + hydrogenphosphate <-> N-acetyl-L-gamma-glutamyl phosphate(3-) + proton + Nicotinamide adenine dinucleotide phosphate - reduced | cytosol | 1.2.1.38 | HGCM_RS13660 | -
G5SADs: L-Glutamate 5-Semialdehyde Dehydratase (Spontaneous) | L-Glutamate 5-semialdehyde -> 1-Pyrroline-5-carboxylate + Water + proton | cytosol | - | - | -
OCBT: ornithine carbamoyltransferase | Carbamoyl phosphate + Ornithine <-> L-citrulline + proton + hydrogenphosphate | cytosol | 2.1.3.3 | HGCM_RS13640 | -
ORNDC: Ornithine Decarboxylase | proton + Ornithine -> Carbon dioxide + Putrescine | cytosol | 4.1.1.17 | HGCM_RS02715 | -
SPMS: Spermidine Synthase | S-Adenosylmethioninamine + Putrescine -> 5-Methylthioadenosine + proton + Spermidine | cytosol | 2.5.1.16 | HGCM_RS13925 | -